Terpenoid backbone biosynthesis - Escherichia coli O45:K1:H7 S88 (ExPEC)
KEGG pathway ecz00900
Organism: Escherichia coli O45:K1:H7 S88 (ExPEC) (Prokaryotes > Bacteria > Enterobacteria > Escherichia)
Genes are placed on KEGG's reference pathway by orthology. The organism may not use every step.
Class: Metabolism > Metabolism of terpenoids and polyketides

Terpenoids, also known as isoprenoids, are a large class of natural products consisting of isoprene (C5) units. There are two biosynthetic pathways, the mevalonate pathway and the non-mevalonate pathway or the MEP/DOXP pathway, for the terpenoid building blocks: isopentenyl diphosphate (IPP) and dimethylallyl diphosphate (DMAPP). The action of prenyltransferases then generates higher-order building blocks: geranyl diphosphate (GPP), farsenyl diphosphate (FPP), and geranylgeranyl diphosphate (GGPP), which are the precursors of monoterpenoids (C10), sesquiterpenoids (C15), and diterpenoids (C20), respectively. Condensation of these building blocks gives rise to the precursors of sterols (C30) and carotenoids (C40). The MEP/DOXP pathway is absent in higher animals and fungi, but in green plants the MEP/DOXP and mevalonate pathways co-exist in separate cellular compartments. The MEP/DOXP pathway, operating in the plastids, is responsible for the formation of essential oil monoterpenes and linalyl acetate, some sesquiterpenes, diterpenes, and carotenoids and phytol. The mevalonate pathway, operating in the cytosol, gives rise to triterpenes, sterols, and most sesquiterpenes.

C5 isoprenoid biosynthesis, non-mevalonate pathway (module M00096, complete in this genome):
(1) D-Glyceraldehyde 3-phosphate + Pyruvate <=> 1-Deoxy-D-xylulose 5-phosphate. Pyruvate + D-Glyceraldehyde 3-phosphate <=> 1-Deoxy-D-xylulose 5-phosphate + CO2 (R05636, EC 2.2.1.7). Catalysed by 1-deoxy-D-xylulose-5-phosphate synthase: dxs (ECS88_0415).
(2) 1-Deoxy-D-xylulose 5-phosphate => 2-C-Methyl-D-erythritol 4-phosphate. 2-C-Methyl-D-erythritol 4-phosphate + NADP+ <=> 1-Deoxy-D-xylulose 5-phosphate + NADPH + H+ (R05688, EC 1.1.1.267). Catalysed by 1-deoxy-D-xylulose-5-phosphate reductoisomerase: dxr (ECS88_0183).
(3) 2-C-Methyl-D-erythritol 4-phosphate => 4-(Cytidine 5'-diphospho)-2-C-methyl-D-erythritol. 2-C-Methyl-D-erythritol 4-phosphate + CTP <=> 4-(Cytidine 5'-diphospho)-2-C-methyl-D-erythritol + Diphosphate (R05633, EC 2.7.7.60). Catalysed by 2-C-methyl-D-erythritol 4-phosphate cytidylyltransferase: ispD (ECS88_3017).
(4) 4-(Cytidine 5'-diphospho)-2-C-methyl-D-erythritol => 2-Phospho-4-(cytidine 5'-diphospho)-2-C-methyl-D-erythritol. 4-(Cytidine 5'-diphospho)-2-C-methyl-D-erythritol + ATP <=> 2-Phospho-4-(cytidine 5'-diphospho)-2-C-methyl-D-erythritol + ADP (R05634, EC 2.7.1.148). Catalysed by 4-diphosphocytidyl-2-C-methyl-D-erythritol kinase: ispE (ECS88_1276).
(5) 2-Phospho-4-(cytidine 5'-diphospho)-2-C-methyl-D-erythritol => 2-C-Methyl-D-erythritol 2,4-cyclodiphosphate. 2-Phospho-4-(cytidine 5'-diphospho)-2-C-methyl-D-erythritol <=> 2-C-Methyl-D-erythritol 2,4-cyclodiphosphate + CMP (R05637, EC 4.6.1.12). Catalysed by 2-C-methyl-D-erythritol 2,4-cyclodiphosphate synthase: ispF (ECS88_3016).
(6) 2-C-Methyl-D-erythritol 2,4-cyclodiphosphate => 1-Hydroxy-2-methyl-2-butenyl 4-diphosphate. 2-C-Methyl-D-erythritol 2,4-cyclodiphosphate + 2 Reduced ferredoxin <=> 1-Hydroxy-2-methyl-2-butenyl 4-diphosphate + H2O + 2 Oxidized ferredoxin (R08689, EC 1.17.7.1). Catalysed by (E)-4-hydroxy-3-methylbut-2-enyl-diphosphate synthase: ispG (ECS88_2691). Alternatively: 1-Hydroxy-2-methyl-2-butenyl 4-diphosphate + H2O + Oxidized flavodoxin <=> 2-C-Methyl-D-erythritol 2,4-cyclodiphosphate + Reduced flavodoxin (R10859, EC 1.17.7.3). Catalysed by (E)-4-hydroxy-3-methylbut-2-enyl-diphosphate synthase: ispG.
(7) 1-Hydroxy-2-methyl-2-butenyl 4-diphosphate => Isopentenyl diphosphate. 1-Hydroxy-2-methyl-2-butenyl 4-diphosphate + 2 Reduced ferredoxin + 2 H+ <=> Isopentenyl diphosphate + 2 Oxidized ferredoxin + H2O (R05884, EC 1.17.7.4). Catalysed by 4-hydroxy-3-methylbut-2-en-1-yl diphosphate reductase: ispH (ECS88_0028).
(8) Isopentenyl diphosphate <=> Dimethylallyl diphosphate (R01123, EC 5.3.3.2). Catalysed by isopentenyl-diphosphate Delta-isomerase: idi (ECS88_3169).

C10-C20 isoprenoid biosynthesis, bacteria (module M00364, complete in this genome):
(1) Dimethylallyl diphosphate + Isopentenyl diphosphate => Geranyl diphosphate. Dimethylallyl diphosphate + Isopentenyl diphosphate <=> Diphosphate + Geranyl diphosphate (R01658, EC 2.5.1.1). Catalysed by farnesyl diphosphate synthase: ispA (ECS88_0416).
(2) Geranyl diphosphate + Isopentenyl diphosphate => trans,trans-Farnesyl diphosphate. Geranyl diphosphate + Isopentenyl diphosphate <=> Diphosphate + trans,trans-Farnesyl diphosphate (R02003, EC 2.5.1.10). Catalysed by farnesyl diphosphate synthase: ispA.
(3) trans,trans-Farnesyl diphosphate + Isopentenyl diphosphate => Geranylgeranyl diphosphate. Reaction R02061. No gene is listed for this step.

Further reactions:
* Acetyl-CoA <=> Acetoacetyl-CoA. 2 Acetyl-CoA <=> CoA + Acetoacetyl-CoA (R00238, EC 2.3.1.9). Catalysed by acetyl-CoA C-acetyltransferase: atoB (ECS88_2373), yqeF (ECS88_3141).
* trans-Anhydromevalonate 5-phosphate => Isopentenyl phosphate. trans-Anhydromevalonate 5-phosphate <=> Isopentenyl phosphate + CO2 (R12895, EC 4.1.1.126). Catalysed by flavin prenyltransferase: ubiX (ECS88_2458).
* 1-Hydroxy-2-methyl-2-butenyl 4-diphosphate => Dimethylallyl diphosphate. Dimethylallyl diphosphate + 2 Oxidized ferredoxin + H2O <=> 1-Hydroxy-2-methyl-2-butenyl 4-diphosphate + 2 Reduced ferredoxin + 2 H+ (R08210, EC 1.17.7.4). Catalysed by 4-hydroxy-3-methylbut-2-en-1-yl diphosphate reductase: ispH.
* trans,trans-Farnesyl diphosphate => di-trans,poly-cis-Undecaprenyl diphosphate. trans,trans-Farnesyl diphosphate + 8 Isopentenyl diphosphate <=> di-trans,poly-cis-Undecaprenyl diphosphate + 8 Diphosphate (R06447, EC 2.5.1.31). Catalysed by undecaprenyl diphosphate synthase: ispU (ECS88_0184).
* trans,trans-Farnesyl diphosphate => all-trans-Octaprenyl diphosphate. trans,trans-Farnesyl diphosphate + 5 Isopentenyl diphosphate <=> all-trans-Octaprenyl diphosphate + 5 Diphosphate (R09248, EC 2.5.1.90). Catalysed by octaprenyl-diphosphate synthase: ispB (ECS88_3569).

Compounds on the reference map, across all species:
Pyruvate; Acetyl-CoA; D-Glyceraldehyde 3-phosphate; Isopentenyl diphosphate; Dimethylallyl diphosphate; Acetoacetyl-CoA; Geranyl diphosphate; Geranylgeranyl diphosphate; (S)-3-Hydroxy-3-methylglutaryl-CoA; (R)-Mevalonate; trans,trans-Farnesyl diphosphate; (R)-5-Phosphomevalonate; (2E,6E)-Farnesol; (R)-5-Diphosphomevalonate; all-trans-Hexaprenyl diphosphate; cis-1,4-Polyisoprene; 2-trans,6-trans-Farnesal; all-trans-Nonaprenyl diphosphate; all-trans-Octaprenyl diphosphate; all-trans-Heptaprenyl diphosphate; Protein C-terminal S-farnesyl-L-cysteine; di-trans,poly-cis-Undecaprenyl diphosphate; Protein C-terminal S-farnesyl-L-cysteine methyl ester; Phytyl diphosphate; ditrans,polycis-Polyprenyl diphosphate; Polyprenol; 2-C-Methyl-D-erythritol 4-phosphate; 4-(Cytidine 5'-diphospho)-2-C-methyl-D-erythritol; 2-Phospho-4-(cytidine 5'-diphospho)-2-C-methyl-D-erythritol; 1-Deoxy-D-xylulose 5-phosphate; 2-C-Methyl-D-erythritol 2,4-cyclodiphosphate; 1-Hydroxy-2-methyl-2-butenyl 4-diphosphate; Isoprene; 2-cis,6-trans-Farnesyl diphosphate; all-trans-Decaprenyl diphosphate; trans,octacis-Decaprenyl diphosphate; Farnesylcysteine; 2-cis,6-cis-Farnesyl diphosphate; tritrans,heptacis-Undecaprenyl diphosphate; trans,polycis-Polyprenyl diphosphate; S-Farnesyl protein; trans,trans-Farnesyl phosphate; Isopentenyl phosphate; (R)-Mevalonate 3-phosphate; (R)-Mevalonate 3,5-bisphosphate; trans-Anhydromevalonate 5-phosphate

Modules complete in this genome:
* C10-C20 isoprenoid biosynthesis, bacteria (M00364)
* C5 isoprenoid biosynthesis, non-mevalonate pathway (M00096)

Related pathways:
* Glycolysis / Gluconeogenesis; Ubiquinone and other terpenoid-quinone biosynthesis; Cysteine and methionine metabolism
